One subsystem of Lactobacillus johnsonii strain UMNLJ22 (Tjmoutinho/Lactobacillus), a genome-scale metabolic model of Lactobacillus johnsonii: 8 reactions and 7 genes.
The model file names no subsystems; reactions are grouped by the subsystem or pathway that their identifiers have in BiGG, VMH, KEGG or MetaCyc, so a group may be only a fragment of its pathway.

reaction | equation | compartment | EC | gene rule | PMID
sn-Glycero-3-phosphocholine glycerophosphohydrolase | H2O + Glycerophosphocholine => H+ + Glycerol-3-phosphate + Choline | cytosol | 3.1.4.2, 3.1.4.46 | 33959_._306_._peg_._278 or 33959_._306_._peg_._954 | -
sn-Glycerol-3-phosphate:NADP+ 2-oxidoreductase | NADP + Glycerol-3-phosphate <=> NADPH + H+ + Glycerone-phosphate | cytosol | 1.1.1.94 | 33959_._306_._peg_._1843 or 33959_._306_._peg_._1843 | -
sn-Glycerol-3-phosphate:NAD+ 2-oxidoreductase | NAD + Glycerol-3-phosphate <=> NADH + H+ + Glycerone-phosphate | cytosol | 1.1.1.8, 1.1.1.94 | 33959_._306_._peg_._1843 or 33959_._306_._peg_._1843 | -
sn-Glycero-3-phosphoethanolamine glycerophosphohydrolase | H2O + Glycerophosphoethanolamine <=> H+ + Glycerol-3-phosphate + Aminoethanol | cytosol | 3.1.4.2, 3.1.4.46 | 33959_._306_._peg_._278 or 33959_._306_._peg_._954 | -
CTP:sn-glycerol-3-phosphate cytidylyltransferase | CTP + Glycerol-3-phosphate <=> PPi + CDPglycerol | cytosol | 2.7.7.39 | 33959_._306_._peg_._74 | -
ethanolamine ammonia-lyase (acetaldehyde-forming) | Aminoethanol <=> NH3 + Acetaldehyde | cytosol | 4.3.1.7 | 33959_._306_._peg_._906 | -
ATP:choline phosphotransferase | ATP + Choline <=> ADP + H+ + Phosphocholine | cytosol | 2.7.1.32 | 33959_._306_._peg_._1408 | -
CTP:ethanolamine-phosphate cytidylyltransferase | CTP + Phosphoethanolamine <=> PPi + CDPethanolamine | cytosol | 2.7.7.14 | 33959_._306_._peg_._1920 | -

Subsystem: Glycerophospholipid metabolism